Pathway: Lipoic acid metabolism - Allobosea sp. 685
KEGG pathway bose00785
Organism: Allobosea sp. 685 (Prokaryotes > Bacteria > Alphaproteobacteria > Allobosea)
Derived from the reference map by orthology, which does not show that the pathway is active here.
Only part of this genome's gene assignments is listed here.
Class: Metabolism > Metabolism of cofactors and vitamins

[Lipoic acid biosynthesis, plants and bacteria, octanoyl-ACP => dihydrolipoyl-E2/H (module M00881, complete in this genome)]
1. Octanoyl-[acp] => [Lipoyl-carrier protein E2]-N6-octanoyl-L-lysine. Octanoyl-[acp] + Lipoyl-carrier protein E2 <=> [Lipoyl-carrier protein E2]-N6-octanoyl-L-lysine + Acyl-carrier protein (R12427, EC 2.3.1.181). Catalysed by lipoyl(octanoyl) transferase: lipB (RMR04_11415).
2. [Lipoyl-carrier protein E2]-N6-octanoyl-L-lysine => Enzyme N6-(dihydrolipoyl)lysine. [Lipoyl-carrier protein E2]-N6-octanoyl-L-lysine + [Fe-S] cluster scaffold protein carrying a [4Fe-4S]2+ cluster + 2 S-Adenosyl-L-methionine + 2 Reduced [2Fe-2S] ferredoxin + 8 H+ <=> Enzyme N6-(dihydrolipoyl)lysine + [Fe-S] cluster scaffold protein + 2 Hydrogen sulfide + 4 Fe2+ + 2 L-Methionine + 2 5'-Deoxyadenosine + 2 Oxidized [2Fe-2S] ferredoxin (R12423, EC 2.8.1.8). Catalysed by lipoyl synthase: lipA (RMR04_14605).
3. From the substrate of step 1: Octanoyl-[acp] => [Glycine cleavage system H]-N6-octanoyl-L-lysine. Octanoyl-[acp] + Glycine cleavage system H <=> [Glycine cleavage system H]-N6-octanoyl-L-lysine + Acyl-carrier protein (R12428, EC 2.3.1.181). Catalysed by lipoyl(octanoyl) transferase: lipB.
4. [Glycine cleavage system H]-N6-octanoyl-L-lysine => Dihydrolipoylprotein. [Glycine cleavage system H]-N6-octanoyl-L-lysine + [Fe-S] cluster scaffold protein carrying a [4Fe-4S]2+ cluster + 2 S-Adenosyl-L-methionine + 2 Reduced [2Fe-2S] ferredoxin + 8 H+ <=> Dihydrolipoylprotein + [Fe-S] cluster scaffold protein + 2 Hydrogen sulfide + 4 Fe2+ + 2 L-Methionine + 2 5'-Deoxyadenosine + 2 Oxidized [2Fe-2S] ferredoxin (R12424, EC 2.8.1.8). Catalysed by lipoyl synthase: lipA.

[Glycine cleavage system (module M00621, partly present)]
1. Glycine + Lipoylprotein <=> [Protein]-S8-aminomethyldihydrolipoyllysine + CO2 (R03425, EC 1.4.4.2). Catalysed by glycine cleavage system P protein (glycine dehydrogenase) subunit 1: gcvPA (RMR04_23305).
2. [Protein]-S8-aminomethyldihydrolipoyllysine + Tetrahydrofolate <=> Dihydrolipoylprotein + 5,10-Methylenetetrahydrofolate + Ammonia (R04125, EC 2.1.2.10). Catalysed by glycine cleavage system T protein (aminomethyltransferase): gcvT (RMR04_23315).
3. Dihydrolipoylprotein <=> Lipoylprotein. Dihydrolipoylprotein + NAD+ <=> Lipoylprotein + NADH + H+ (R03815, EC 1.8.1.4). Catalysed by dihydrolipoyl dehydrogenase: lpdA (RMR04_00620), lpdA (RMR04_01280), lpdA (RMR04_01540), lpdA (RMR04_14625).
4. From the substrate of step 2: Glycine + Tetrahydrofolate => Ammonia + 5,10-Methylenetetrahydrofolate. Glycine + Tetrahydrofolate + NAD+ <=> 5,10-Methylenetetrahydrofolate + Ammonia + CO2 + NADH + H+ (R01221, EC 1.4.1.27). Catalysed by glycine cleavage system P protein (glycine dehydrogenase) subunit 1: gcvPA; dihydrolipoyl dehydrogenase: lpdA; glycine cleavage system T protein (aminomethyltransferase): gcvT; glycine cleavage system H protein: gcvH (RMR04_23310).

[Further reactions]
* Pyruvate + Thiamin diphosphate => 2-(alpha-Hydroxyethyl)thiamine diphosphate. Pyruvate + Thiamin diphosphate <=> 2-(alpha-Hydroxyethyl)thiamine diphosphate + CO2 (R00014, EC 1.2.4.1). Catalysed by pyruvate dehydrogenase E1 component subunit alpha: pdhA (RMR04_14640); pyruvate dehydrogenase E1 component: mdeB (RMR04_00610).
* 2-(alpha-Hydroxyethyl)thiamine diphosphate + Enzyme N6-(lipoyl)lysine <=> [Dihydrolipoyllysine-residue acetyltransferase] S-acetyldihydrolipoyllysine + Thiamin diphosphate (R03270, EC 1.2.4.1). Catalysed by pyruvate dehydrogenase E1 component subunit alpha: pdhA; pyruvate dehydrogenase E1 component: mdeB.
* Enzyme N6-(dihydrolipoyl)lysine <=> Enzyme N6-(lipoyl)lysine. Enzyme N6-(dihydrolipoyl)lysine + NAD+ <=> Enzyme N6-(lipoyl)lysine + NADH + H+ (R07618, EC 1.8.1.4). Catalysed by dihydrolipoyl dehydrogenase: lpdA.
* Links Enzyme N6-(dihydrolipoyl)lysine + 2-Methylpropanoyl-CoA and [Dihydrolipoyllysine-residue (2-methylpropanoyl)transferase] S-(2-methylpropanoyl)dihydrolipoyllysine. 2-Methylpropanoyl-CoA + Enzyme N6-(dihydrolipoyl)lysine <=> CoA + [Dihydrolipoyllysine-residue (2-methylpropanoyl)transferase] S-(2-methylpropanoyl)dihydrolipoyllysine (R02662, EC 2.3.1.168). Catalysed by 2-oxoisovalerate dehydrogenase E2 component (dihydrolipoyl transacylase): RMR04_01545.
* Links Enzyme N6-(dihydrolipoyl)lysine + (S)-2-Methylbutanoyl-CoA and [Dihydrolipoyllysine-residue (2-methylpropanoyl)transferase] S-(2-methylbutanoyl)dihydrolipoyllysine. (S)-2-Methylbutanoyl-CoA + Enzyme N6-(dihydrolipoyl)lysine <=> CoA + [Dihydrolipoyllysine-residue (2-methylpropanoyl)transferase] S-(2-methylbutanoyl)dihydrolipoyllysine (R03174, EC 2.3.1.168). Catalysed by 2-oxoisovalerate dehydrogenase E2 component (dihydrolipoyl transacylase): RMR04_01545.
* Links Enzyme N6-(dihydrolipoyl)lysine + 3-Methylbutanoyl-CoA and [Dihydrolipoyllysine-residue (2-methylpropanoyl)transferase] S-(3-methylbutanoyl)dihydrolipoyllysine. 3-Methylbutanoyl-CoA + Enzyme N6-(dihydrolipoyl)lysine <=> CoA + [Dihydrolipoyllysine-residue (2-methylpropanoyl)transferase] S-(3-methylbutanoyl)dihydrolipoyllysine (R04097, EC 2.3.1.168). Catalysed by 2-oxoisovalerate dehydrogenase E2 component (dihydrolipoyl transacylase): RMR04_01545.
* Links Thiamin diphosphate + 3-Methyl-2-oxobutanoic acid and 2-Methyl-1-hydroxypropyl-ThPP. 3-Methyl-2-oxobutanoic acid + Thiamin diphosphate <=> 2-Methyl-1-hydroxypropyl-ThPP + CO2 (R07599, EC 1.2.4.4). Catalysed by 2-oxoisovalerate dehydrogenase E1 component subunit alpha: RMR04_01555.
* Links 2-Methyl-1-hydroxypropyl-ThPP + Enzyme N6-(lipoyl)lysine and Thiamin diphosphate + [Dihydrolipoyllysine-residue (2-methylpropanoyl)transferase] S-(2-methylpropanoyl)dihydrolipoyllysine. 2-Methyl-1-hydroxypropyl-ThPP + Enzyme N6-(lipoyl)lysine <=> [Dihydrolipoyllysine-residue (2-methylpropanoyl)transferase] S-(2-methylpropanoyl)dihydrolipoyllysine + Thiamin diphosphate (R07600, EC 1.2.4.4). Catalysed by 2-oxoisovalerate dehydrogenase E1 component subunit alpha: RMR04_01555.
* Links Thiamin diphosphate + 4-Methyl-2-oxopentanoate and 3-Methyl-1-hydroxybutyl-ThPP. 4-Methyl-2-oxopentanoate + Thiamin diphosphate <=> 3-Methyl-1-hydroxybutyl-ThPP + CO2 (R07601, EC 1.2.4.4). Catalysed by 2-oxoisovalerate dehydrogenase E1 component subunit alpha: RMR04_01555.
* Links 3-Methyl-1-hydroxybutyl-ThPP + Enzyme N6-(lipoyl)lysine and Thiamin diphosphate + [Dihydrolipoyllysine-residue (2-methylpropanoyl)transferase] S-(3-methylbutanoyl)dihydrolipoyllysine. 3-Methyl-1-hydroxybutyl-ThPP + Enzyme N6-(lipoyl)lysine <=> [Dihydrolipoyllysine-residue (2-methylpropanoyl)transferase] S-(3-methylbutanoyl)dihydrolipoyllysine + Thiamin diphosphate (R07602, EC 1.2.4.4). Catalysed by 2-oxoisovalerate dehydrogenase E1 component subunit alpha: RMR04_01555.
* Links Thiamin diphosphate + (S)-3-Methyl-2-oxopentanoic acid and 2-Methyl-1-hydroxybutyl-ThPP. (S)-3-Methyl-2-oxopentanoic acid + Thiamin diphosphate <=> 2-Methyl-1-hydroxybutyl-ThPP + CO2 (R07603, EC 1.2.4.4). Catalysed by 2-oxoisovalerate dehydrogenase E1 component subunit alpha: RMR04_01555.
* Links 2-Methyl-1-hydroxybutyl-ThPP + Enzyme N6-(lipoyl)lysine and Thiamin diphosphate + [Dihydrolipoyllysine-residue (2-methylpropanoyl)transferase] S-(2-methylbutanoyl)dihydrolipoyllysine. 2-Methyl-1-hydroxybutyl-ThPP + Enzyme N6-(lipoyl)lysine <=> [Dihydrolipoyllysine-residue (2-methylpropanoyl)transferase] S-(2-methylbutanoyl)dihydrolipoyllysine + Thiamin diphosphate (R07604, EC 1.2.4.4). Catalysed by 2-oxoisovalerate dehydrogenase E1 component subunit alpha: RMR04_01555.
* [Dihydrolipoyllysine-residue succinyltransferase] S-glutaryldihydrolipoyllysine => Enzyme N6-(dihydrolipoyl)lysine + Glutaryl-CoA. Glutaryl-CoA + Enzyme N6-(dihydrolipoyl)lysine <=> CoA + [Dihydrolipoyllysine-residue succinyltransferase] S-glutaryldihydrolipoyllysine (R02571, EC 2.3.1.61). Catalysed by 2-oxoglutarate dehydrogenase E2 component (dihydrolipoamide succinyltransferase): odhB (RMR04_01270).
* [Dihydrolipoyllysine-residue succinyltransferase] S-succinyldihydrolipoyllysine => Succinyl-CoA + Enzyme N6-(dihydrolipoyl)lysine. Succinyl-CoA + Enzyme N6-(dihydrolipoyl)lysine <=> CoA + [Dihydrolipoyllysine-residue succinyltransferase] S-succinyldihydrolipoyllysine (R02570, EC 2.3.1.61). Catalysed by 2-oxoglutarate dehydrogenase E2 component (dihydrolipoamide succinyltransferase): odhB.

[Modules complete in this genome]
* Lipoic acid biosynthesis, plants and bacteria, octanoyl-ACP => dihydrolipoyl-E2/H (M00881)
